One subsystem of 382_genome (pavan-kumar-s/community_modelling), a genome-scale metabolic model of an organism or community that the file does not name: 12 reactions and 1 gene.

reaction | equation | compartment | EC | gene rule | PMID
glutathione gamma-glutamylaminopeptidase | H2O + GSH -> L-Glutamate + Cys-Gly | cytosol | 3.4.19.13 | NODE_1_2133901_2132288 | -
leukotriene-C4 hydrolase | H2O + Leukotriene C4 <-> L-Glutamate + LTD4 | cytosol | 2.3.2.2 | NODE_1_2133901_2132288 | -
(5-Glutamyl)-peptide:amino-acid 5-glutamyltransferase | L-Glutamate + L-3-Cyanoalanine <-> H2O + gamma-Glutamyl-beta-cyanoalanine | cytosol | 2.3.2.2 | NODE_1_2133901_2132288 | -
gamma-glutamyltranspeptidase family protein | H+ + L-Glutamate + L-3-Cyanoalanine -> H2O + CO2 + gamma-Glutamyl-3-aminopropiononitrile | cytosol | 2.3.2.2 | NODE_1_2133901_2132288 | -
gamma-Glutamyl-beta-aminopropiononitrile amidohydrolase | L-Glutamate + 3-Aminopropiononitrile <-> H2O + gamma-Glutamyl-3-aminopropiononitrile | cytosol | 2.3.2.2 | NODE_1_2133901_2132288 | -
(5-Glutamyl)-peptide:amino-acid 5-glutamyltransferase | Leukotriene C4 + Amino acid <-> LTD4 + 5-L-Glutamyl amino acid | cytosol | 2.3.2.2 | NODE_1_2133901_2132288 | -
(5-L-glutamyl)-peptide:amino-acid 5-glutamyltransferase | H+ + (5-L-Glutamyl)-peptide + Amino acid <-> Peptide + 5-L-Glutamyl amino acid | cytosol | 2.3.2.2 | NODE_1_2133901_2132288 | -
(5-L-glutamyl)-peptide:taurine 5-glutamyltransferase | H+ + Taurine + (5-L-Glutamyl)-peptide <-> 5-Glutamyl-taurine + Peptide | cytosol | 2.3.2.2 | NODE_1_2133901_2132288 | -
(5-L-glutamyl)-peptide:Se-Methylselenocysteine 5-glutamyltransferase | H+ + (5-L-Glutamyl)-peptide + Se-Methylselenocysteine <-> Peptide + 5-L-Glutamyl-Se-methylselenocysteine | cytosol | 2.3.2.2 | NODE_1_2133901_2132288 | -
glutathione:L-amino-acid 5-glutamyltransferase | GSH + L-Amino acid <-> Cys-Gly + (5-L-Glutamyl)-L-amino acid | cytosol | 2.3.2.2 | NODE_1_2133901_2132288 | -
gamma-glutamyltranspeptidase family protein | H2O + R-S-Glutathione -> L-Glutamate + R-S-Alanylglycine | cytosol | 2.3.2.2 | NODE_1_2133901_2132288 | -
(5-Glutamyl)-peptide:amino-acid 5-glutamyltransferase | H2O + H+ + R-S-Glutathione -> L-Glutamate + R-S-Cysteinylglycine | cytosol | 2.3.2.2 | NODE_1_2133901_2132288 | -

Subsystem: leukotriene biosynthesis